Tryptophan metabolism - Aeromonas sp. CU5
KEGG pathway aem00380
Organism: Aeromonas sp. CU5 (Prokaryotes > Bacteria > other Gammaproteobacteria > Aeromonas)
Projected from a reference pathway through KEGG orthologs, so not all of it need apply to this organism.
Class: Metabolism > Amino acid metabolism

[Reactions]
  L-Tryptophan => Indole. L-Tryptophan + H2O <=> Indole + Pyruvate + Ammonia (R00673, EC 4.1.99.1). Catalysed by tryptophanase: tnaA (CK911_07465).
  3-Hydroxyanthranilate => Cinnavalininate. 2 3-Hydroxyanthranilate + 4 Oxygen <=> Cinnavalininate + 2 Superoxide + 2 Hydrogen peroxide + 2 H+ (R02670, EC 1.11.1.21, 1.11.1.6). Catalysed by catalase: CK911_18715; catalase-peroxidase: katG (CK911_18665).
  (Indol-3-yl)acetamide => Indole-3-acetate. (Indol-3-yl)acetamide + H2O <=> Indole-3-acetate + Ammonia (R03096, EC 3.5.1.4). Catalysed by amidase: CK911_12930.
  2-Oxoadipate => Glutaryl-CoA. 2-Oxoadipate + CoA + NAD+ <=> Glutaryl-CoA + CO2 + NADH + H+ (R01933, EC 1.2.1.-). Catalysed by dihydrolipoyl dehydrogenase: lpdA (CK911_14755); 2-oxoglutarate dehydrogenase E2 component (dihydrolipoamide succinyltransferase): CK911_05810.
  Crotonoyl-CoA => (S)-3-Hydroxybutanoyl-CoA. (S)-3-Hydroxybutanoyl-CoA <=> Crotonoyl-CoA + H2O (R03026, EC 4.2.1.17). Catalysed by 3-hydroxyacyl-CoA dehydrogenase / enoyl-CoA hydratase / 3-hydroxybutyryl-CoA epimerase: fadJ (CK911_05950); 3-hydroxyacyl-CoA dehydrogenase / enoyl-CoA hydratase / 3-hydroxybutyryl-CoA epimerase / enoyl-CoA isomerase: fadB (CK911_16770).
  (S)-3-Hydroxybutanoyl-CoA => Acetoacetyl-CoA. (S)-3-Hydroxybutanoyl-CoA + NAD+ <=> Acetoacetyl-CoA + NADH + H+ (R01975, EC 1.1.1.35). Catalysed by 3-hydroxyacyl-CoA dehydrogenase / enoyl-CoA hydratase / 3-hydroxybutyryl-CoA epimerase: fadJ; 3-hydroxyacyl-CoA dehydrogenase / enoyl-CoA hydratase / 3-hydroxybutyryl-CoA epimerase / enoyl-CoA isomerase: fadB.
  Acetoacetyl-CoA => Acetyl-CoA. 2 Acetyl-CoA <=> CoA + Acetoacetyl-CoA (R00238, EC 2.3.1.9). Catalysed by acetyl-CoA C-acetyltransferase: CK911_01320, CK911_05885.

[Compounds on the reference map, across all species]
Acetyl-CoA; L-Tryptophan; Anthranilate; 2-Oxoadipate; L-Kynurenine; Indolepyruvate; Acetoacetyl-CoA; Tryptamine; Indole; Glutaryl-CoA; 3-Hydroxyanthranilate; Indole-3-acetaldehyde; 5-Hydroxy-L-tryptophan; Serotonin; Crotonoyl-CoA; Indole-3-acetate; Indole-3-ethanol; N-Acetylserotonin; 7,8-Dihydroxykynurenate; (S)-3-Hydroxybutanoyl-CoA; 7,8-Dihydro-7,8-dihydroxykynurenate; 4-(2-Aminophenyl)-2,4-dioxobutanoate; Melatonin; 4-Hydroxy-2-quinolinecarboxylic acid; 2-Aminophenol; 2-Aminophenoxazin-3-one; N-Acetylisatin; 2-Aminomuconate; N-Acetylindoxyl; Xanthurenic acid; (Indol-3-yl)acetamide; L-Formylkynurenine; 2,3-Dihydroxyindole; Indole-3-acetaldehyde oxime; 3-Indoleacetonitrile; 3-Hydroxy-L-kynurenine; (Indol-3-yl)glycolaldehyde; gamma-Oxalocrotonate; 2-Formylaminobenzaldehyde; Quinolinate; 2-Aminomuconate semialdehyde; 2-Amino-3-carboxymuconate semialdehyde; 5-Hydroxyindoleacetaldehyde; 5-Hydroxyindoleacetate; 3-Hydroxykynurenamine; 4,8-Dihydroxyquinoline; 5-Hydroxykynurenamine; 4,6-Dihydroxyquinoline; Cinnavalininate; 5-(3'-Carboxy-3'-oxopropenyl)-4,6-dihydroxypicolinate; Formyl-N-acetyl-5-methoxykynurenamine; 6-Hydroxymelatonin; 3-Methylindolepyruvate; 4-(2-Amino-3-hydroxyphenyl)-2,4-dioxobutanoate; 5-Hydroxyindolepyruvate; Formyl-5-hydroxykynurenamine; 5-Hydroxy-N-formylkynurenine; 5-Hydroxykynurenine; 4-(2-Amino-5-hydroxyphenyl)-2,4-dioxobutanoate; Formylanthranilate; 5-(2'-Formylethyl)-4,6-dihydroxypicolinate; 5-(2'-Carboxyethyl)-4,6-dihydroxypicolinate; 5-(3'-Carboxy-3'-oxopropyl)-4,6-dihydroxypicolinate; Indoxyl; 5-Methoxytryptamine; 5-Methoxyindoleacetate; 6-Hydroxykynurenate; 8-Methoxykynurenate; 3-Methoxyanthranilate; 5-Hydroxyindoleacetylglycine; 3-Methyldioxyindole; 2-Formaminobenzoylacetate; Glucobrassicin; N-Methylserotonin; N-Methyltryptamine; Skatole; Picolinic acid; Indolylmethylthiohydroximate; Indolylmethyl-desulfoglucosinolate; S-(Indolylmethylthiohydroximoyl)-L-cysteine; N-Hydroxyl-tryptamine; (R)-(Indol-3-yl)lactate; 2-Oxoindole-3-acetate; Didemethylasterriquinone D

[Related pathways]
  Glycolysis / Gluconeogenesis; Benzoate degradation; Phenylalanine, tyrosine and tryptophan biosynthesis; Aminobenzoate degradation; Nicotinate and nicotinamide metabolism
